Nucleotide Salvage Pathway in Saccharomyces cerevisiae
Subsystem of Lahtvee2016 - Automatically generated model for S. cerevisiae - osmo200_3 (BioModels MODEL1511100011), a genome-scale metabolic model of Saccharomyces cerevisiae. It holds 8 reactions.

1. nucleoside-diphosphatase (GDP)
   GDP + H2O -> GMP + phosphate  (cytosol)

2. 5'-nucleotidase (IMP)
   IMP + H2O -> inosine + phosphate  (cytosol)

3. 5'-nucleotidase (UMP)
   UMP + H2O -> uridine + phosphate  (cytosol)

4. 5'-nucleotidase (CMP)
   CMP + H2O -> cytidine + phosphate  (cytosol)

5. ribonucleoside-triphosphate reductase (ATP)
   ATP + reduced thioredoxin -> dATP + H2O + oxidized thioredoxin  (cytosol)

6. ribonucleoside-triphosphate reductase (GTP)
   GTP + reduced thioredoxin <-> dGTP + H2O + oxidized thioredoxin  (cytosol)

7. ribonucleoside-triphosphate reductase (CTP)
   CTP + reduced thioredoxin <-> dCTP + H2O + oxidized thioredoxin  (cytosol)

8. ribonucleoside-triphosphate reductase (UTP)
   dUTP + H2O + oxidized thioredoxin -> UTP + reduced thioredoxin  (cytosol)